One subsystem of AGORA2 Escherichia coli KTE41, a genome-scale metabolic model of Escherichia coli KTE41, version 2.01: 27 reactions and 31 genes.

reaction | equation | compartment | EC | gene rule | PMID
3-hydroxycinnamate hydroxylase | 3-hydroxycinnamic acid + H+ + NADH + O2 => 2,3-dihydroxicinnamic acid + H2O + NAD+ | cytosol | 1.14.13.- | WGC_RS18465 or WGC_RS18735 | -
3-(3-hydroxy-phenyl)propionate hydroxylase | 3-(3-hydroxy-phenyl)propionate + H+ + NADH + O2 => 3-(2,3-Dihydroxyphenyl)propanoate + H2O + NAD+ | cytosol | 1.14.13.- | WGC_RS18465 or WGC_RS18735 | -
Cinnamate dioxygenase | trans-Cinnamate + H+ + NADH + O2 => cis-3-(3-carboxyethenyl)-3,5-cyclohexadiene-1,2-diol + NAD+ | cytosol | 1.14.12.19, 1.14.12.- | WGC_RS07700 or WGC_RS07695 | -
2,3-dihydroxycinnamate dehydrogenase | cis-3-(3-carboxyethenyl)-3,5-cyclohexadiene-1,2-diol + NAD+ => 2,3-dihydroxicinnamic acid + H+ + NADH | cytosol | 1.3.1.87 | WGC_RS07685 | -
3-deoxy-D-arabino-heptulosonate 7-phosphate synthetase | D-Erythrose 4-phosphate + H2O + Phosphoenolpyruvate => 2-Dehydro-3-deoxy-D-arabino-heptonate 7-phosphate + phosphate | cytosol | 4.1.2.15 | unknown gene and (WGC_RS07395 or WGC_RS11740 or WGC_RS16725) and unknown gene | -
3-dehydroquinate synthase | 2-Dehydro-3-deoxy-D-arabino-heptonate 7-phosphate => 3-Dehydroquinate + phosphate | cytosol | 4.2.3.4 | WGC_RS03165 | -
3-dehydroquinate dehydratase, irreversible | 3-Dehydroquinate => 3-Dehydroshikimate + H2O | cytosol | 4.2.1.10 | WGC_RS11800 | -
shikimate dehydrogenase | 3-Dehydroshikimate + H+ + NADPH <=> NADP+ + Shikimate | cytosol | 1.1.1.25 | WGC_RS03700 or WGC_RS11805 | -
shikimate kinase | ATP + Shikimate => ADP + H+ + Shikimate 5-phosphate | cytosol | 2.7.1.71 | 1169358.3.4263_1.peg | -
3-phosphoshikimate 1-carboxyvinyltransferase | Phosphoenolpyruvate + Shikimate 5-phosphate <=> 5-O-(1-Carboxyvinyl)-3-phosphoshikimate + phosphate | cytosol | 2.5.1.19 | 1169358.3.1577_6.peg | -
chorismate synthase | 5-O-(1-Carboxyvinyl)-3-phosphoshikimate => chorismate + phosphate | cytosol | 4.2.3.5 | 1169358.3.3103.peg | -
chorismate mutase | chorismate => Prephenate | cytosol | 5.4.99.5 | 1169358.3.3354_10_13.peg or 1169358.3.3355_10_23.peg | -
L-arogenate:2-oxoglutarate aminotransferase | L-Arogenate + Oxaloacetate <=> L-aspartate + Prephenate | cytosol | 2.6.1.57 | 1169358.3.112_16.peg or 1169358.3.1597_21.peg or 1169358.3.2789_20.peg or 1169358.3.423_21.peg | -
prephenate dehydratase | H+ + Prephenate => CO2 + H2O + keto-phenylpyruvate | cytosol | 4.2.1.51 | 1169358.3.3354_10_13.peg | -
Phenylalanine Transaminase | 2-Oxoglutarate + L-phenylalanine <=> L-glutamate + keto-phenylpyruvate | cytosol | 2.6.1.1, 2.6.1.42, 2.6.1.5, 2.6.1.57, 2.6.1.58, 2.6.1.9 | 1169358.3.112_16.peg or 1169358.3.1597_21.peg or 1169358.3.2789_20.peg or 1169358.3.423_21.peg | -
Phenylpyruvate:Oxygen Oxidoreductase (Hydroxylating, Decarboxylating) | O2 + keto-phenylpyruvate => 2-Hydroxyphenylacetate + CO2 | cytosol | 1.13.11.27 | WGC_RS21735 | -
2-hydroxy-6-ketonona-2,4-dienedioic acid hydrolase | H2O + 2-Hydroxy-6-oxonona-2,4-diene-1,9-dioate => H+ + 2-Oxopent-4-enoate + Succinate | cytosol | 3.7.1.- | WGC_RS18725 or WGC_RS18455 | -
2-oxopent-4-enoate hydratase | H2O + 2-Oxopent-4-enoate => 4-Hydroxy-2-oxopentanoate | cytosol | 4.2.1.80 | WGC_RS18720 or WGC_RS18450 | -
4-hydroxy-2-oxopentanoate aldolase | 4-Hydroxy-2-oxopentanoate => Acetaldehyde + Pyruvate | cytosol | 4.1.3.39 | WGC_RS18440 or WGC_RS18710 | -
2-hydroxy-6-ketononotrienedioate hydrolase | H2O + 2-hydroxy-6-ketononatrienedioate => Fumarate + H+ + 2-Oxopent-4-enoate | cytosol | 3.7.1.14 | WGC_RS18455 or WGC_RS18725 | -
Melilotate 3-monooxygenase | H+ + Melilotate + NADH + O2 => 3-(2,3-Dihydroxyphenyl)propanoate + H2O + NAD+ | cytosol | 1.14.13.4 | WGC_RS18465 or WGC_RS18735 | -
Phenylpropanoate Dioxygenase | H+ + NADH + O2 + Phenylpropanoate => cis-3-(3-carboxyethyl)-3,5-cyclohexadiene-1,2-diol + NAD+ | cytosol | 1.14.12.19 | WGC_RS07700 or WGC_RS07695 or (WGC_RS07690 and WGC_RS07680) | -
2,3-dihydroxyphenylpropionate dehydrogenase | cis-3-(3-carboxyethyl)-3,5-cyclohexadiene-1,2-diol + NAD+ => 3-(2,3-Dihydroxyphenyl)propanoate + H+ + NADH | cytosol | 1.3.1.87 | WGC_RS07685 | -
Phenylacetaldehyde:NAD+ Oxidoreductase Phenylalanine Metabolism Styrene Degradation | H2O + NAD+ + phenylacetaldehyde => 2 H+ + NADH + phenylacetate | cytosol | 1.2.1.5 | WGC_RS13420 | -
Phenylacetate Coenzyme A Ligase | ATP + CoA + phenylacetate => AMP + phenylacetyl-CoA(4-) + Diphosphate | cytosol | 6.2.1.30 | - | -
predicted multicomponent oxygenase/reductase subunit for phenylacetic acid degradation | H2O + O2 + phenylacetyl-CoA(4-) => cis-dihydrodiol derivative of phenylacetyl-CoA | cytosol | 1.14.13.149 | - | -
Beta-ketoadipyl-CoA thiolase | CoA + cis-dihydrodiol derivative of phenylacetyl-CoA + H2O => Acetyl-CoA + 3-hydroxyadipyl-CoA | cytosol | 2.3.1.16 | - | -

Subsystem: Phenylalanine metabolism